One subsystem of AGORA2 Escherichia coli DEC12A, a genome-scale metabolic model of Escherichia coli DEC12A, version 2.01: 29 reactions and 32 genes.

reaction | equation | compartment | EC | gene rule | PMID
4-amino-4-deoxychorismate synthase | chorismate + L-glutamine → 4-amino-4-deoxychorismate + L-glutamate | cytosol | 2.6.1.85 | 868191.3.2061_22.peg or 868191.3.3973_21.peg | -
4-aminobenzoate synthase | 4-amino-4-deoxychorismate → 4-Aminobenzoate + H+ + Pyruvate | cytosol | 4.1.3.38 | 868191.3.1303.peg | -
dihydropteroate synthase | 2-Amino-4-hydroxy-6-hydroxymethyl-7,8-dihydropteridine + 4-Aminobenzoate → Dihydropteroate + H2O | cytosol | 2.5.1.15 | (BE86_RS07660 or WP_000764746.1) or WP_000445231.1 | -
dihydrofolate synthase | ATP + Dihydropteroate + L-glutamate → ADP + 7,8-Dihydrofolate + H+ + phosphate | cytosol | 6.3.2.12 | 868191.3.2799_11_19.peg | -
dihydrofolate reductase | 7,8-Dihydrofolate + NADP+ ⇌ Folate + NADPH | cytosol | 1.5.1.3 | BE86_RS16470 or (BE86_RS24020 or WP_000624375.1) | -
Dihydrofolate Reductase | 7,8-Dihydrofolate + H+ + NADPH ⇌ NADP+ + 5,6,7,8-Tetrahydrofolate | cytosol | 1.5.1.3 | 868191.3.164_12.peg | -
5-Formyltetrahydrofolate:L-glutamate N-formiminotransferase | 5-formyltetrahydrofolate(2-) + L-glutamate ⇌ H+ + N-Formyl-L-glutamate + 5,6,7,8-Tetrahydrofolate | cytosol | - | BE86_RS07165 or WP_000004454.1 | -
TetrahydrofolateL-glutamate gamma-ligase (ADP-forming) | ATP + L-glutamate + 5,6,7,8-Tetrahydrofolate → ADP + H+ + phosphate + Tetrahydrofolyl-[Glu](2) | cytosol | 6.3.2.17 | 868191.3.2799_11_19.peg | -
Glutamate formiminotransferase (EC 2.1.2.5) @ Glutamate formyltransferase | 5-Formiminotetrahydrofolate + L-glutamate ⇌ N-Formimidoyl-L-glutamate + H+ + 5,6,7,8-Tetrahydrofolate | cytosol | 2.1.2.5 | BE86_RS07165 or WP_000004454.1 | -
Glycine Cleavage System | Glycine + NAD+ + 5,6,7,8-Tetrahydrofolate → CO2 + 5,10-Methylenetetrahydrofolate + NADH + Ammonium | cytosol | 2.1.2.10 | WP_001028614.1 or BE86_RS11250 | -
methylenetetrahydrofolate reductase NADPH2 | 5-Methyltetrahydrofolate + NADP+ ⇌ 2 H+ + 5,10-Methylenetetrahydrofolate + NADPH | cytosol | 1.5.1.20 | WP_000007523.1 or BE86_RS03830 | -
Methylenetetrahydrofolate Dehydrogenase (NADP) | 5,10-Methylenetetrahydrofolate + NADP+ ⇌ 5,10-Methenyltetrahydrofolate + NADPH | cytosol | 1.5.1.5 | BE86_RS21715 and BE86_RS21715 | -
aminomethyltransferase | 5-formyltetrahydrofolate(2-) + H+ ⇌ H2O + 5,10-Methenyltetrahydrofolate | cytosol | - | WP_001028614.1 or BE86_RS11250 | -
Methenyltetrahydrofolate Cyclohydrolase | H2O + 5,10-Methenyltetrahydrofolate ⇌ 10-Formyltetrahydrofolate + H+ | cytosol | 3.5.4.9 | BE86_RS21715 and BE86_RS21715 | -
Folylpolyglutamate Synthetase (10Fthf) | 10-Formyltetrahydrofolate + ATP + 4 L-glutamate → 10-formyltetrahydrofolate-[Glu](5) + ADP + 3 H2O + H+ + phosphate | cytosol | 6.3.2.17 | BE86_RS12115 and BE86_RS12115 | -
formyltetrahydrofolate deformylase | 10-Formyltetrahydrofolate + H2O → Formate + H+ + 5,6,7,8-Tetrahydrofolate | cytosol | 3.5.1.10 | BE86_RS18125 or WP_000555849.1 | -
rxn03005 | N2-Formyl-N1-(5-phospho-D-ribosyl)glycinamide + 2 H+ + 5,6,7,8-Tetrahydrofolate ⇌ N1-(5-Phospho-D-ribosyl)glycinamide + H2O + 5,10-Methenyltetrahydrofolate | cytosol | - | WP_001028614.1 or BE86_RS11250 | -
dihydropteroate synthase | 2-Amino-4-hydroxy-6-hydroxymethyl-7,8-dihydropteridine diphosphate + 4-Aminobenzoate → Dihydropteroate + Diphosphate | cytosol | 2.5.1.15 | 868191.3.3808.peg | -
alkaline phosphatase (Dihydroneopterin) | 7,8-dihydroneopterin 3-triphosphate(4-) + 3 H2O → Dihydroneopterin + 2 H+ + 3 phosphate | cytosol | 3.1.3.1 | WP_000814412.1 or BE86_RS22415 | -
dihydroneopterin aldolase | Dihydroneopterin → 2-Amino-4-hydroxy-6-hydroxymethyl-7,8-dihydropteridine + glycolaldehyde | cytosol | 4.1.2.25 | 868191.3.3659_7.peg | -
2-amino-4-hydroxy-6-hydroxymethyldihydropteridine diphosphokinase | 2-Amino-4-hydroxy-6-hydroxymethyl-7,8-dihydropteridine + ATP → 2-Amino-4-hydroxy-6-hydroxymethyl-7,8-dihydropteridine diphosphate + AMP + H+ | cytosol | 2.7.6.3 | 868191.3.265.peg | -
Meso-diaminopimelate D-dehydrogenase | meso-2,6-Diaminoheptanedioate + H2O + NADP+ ⇌ H+ + L-2-Amino-6-oxopimelate + NADPH + Ammonium | cytosol | 1.4.1.16 | 868191.3.3353.peg | -
Dihydroneopterin triphosphate pyrophosphatase | 7,8-dihydroneopterin 3-triphosphate(4-) + H2O → Dihydroneopterin monophosphate + H+ + Diphosphate | cytosol | 3.6.1.- | - | -
Dihydroneopterin monophosphate dephosphorylase | Dihydroneopterin monophosphate + H2O → Dihydroneopterin + phosphate | cytosol | 3.6.1.- | - | -
5-Formethyltetrahydrofolate Cyclo-Ligase | 5-formyltetrahydrofolate(2-) + ATP → ADP + 5,10-Methenyltetrahydrofolate + phosphate | cytosol | 6.3.3.2 | BE86_RS09285 or WP_000192748.1 | -
GTP 7, 8-8, 9-Dihydrolase | GTP + H2O → Formamidopyrimidine nucleoside triphosphate | cytosol | 3.5.4.16 | BE86_RS12855 or (WP_001065693.1 or BE86_RS05245) | -
Formamidopyrimidine Nucleoside Triphosphate 7, 8-8, 9-Dihydrolase | Formamidopyrimidine nucleoside triphosphate + H2O → 2,5-Diaminopyrimidine nucleoside triphosphate + Formate + H+ | cytosol | 3.5.4.16 | BE86_RS12855 or (WP_001065693.1 or BE86_RS05245) | -
GTP 7, 8-8, 9-Dihydrolase | 2,5-Diaminopyrimidine nucleoside triphosphate → 2,5-Diamino-6-(5-triphosphoryl-3,4-trihydroxy-2-oxopentyl)- amino-4-oxopyrimidine | cytosol | 3.5.4.16 | BE86_RS12855 or (BE86_RS05245 or WP_001065693.1) | -
2-Amino-4-Hydroxy-6- (Erythro-1, 2, 3-Trihydroxypropyl) Dihydropteridine Triphosphate 7, 8-8, 9-Dihydrolase | 7,8-dihydroneopterin 3-triphosphate(4-) + H2O → 2,5-Diamino-6-(5-triphosphoryl-3,4-trihydroxy-2-oxopentyl)- amino-4-oxopyrimidine | cytosol | 3.5.4.16 | BE86_RS12855 or (BE86_RS05245 or WP_001065693.1) | -

Subsystem: Folate metabolism